Cardiolipin Biosynthesis CL(8:0/13:0/a-17:0/i-18:0) (SMP0228718)

Organism: Homo sapiens
Category: Metabolite Pathway / Metabolic

Summary
Cardiolipin (CL) is an important component of the inner mitochondrial membrane where it constitutes about 20% of the total lipid composition. It is essential for the optimal function of numerous enzymes that are involved in mitochondrial energy metabolism (Wikipedia). Cardiolipin biosynthesis occurs mainly in the mitochondria, but there also exists an alternative synthesis route for CDP-diacylglycerol that takes place in the endoplasmic reticulum. This second route may supplement this pathway. All membrane-localized enzymes are coloured dark green in the image. First, dihydroxyacetone phosphate (or glycerone phosphate) from glycolysis is used by the cytosolic enzyme glycerol-3-phosphate dehydrogenase [NAD(+)] to synthesize sn-glycerol 3-phosphate. Second, the mitochondrial outer membrane enzyme glycerol-3-phosphate acyltransferase esterifies an acyl-group to the sn-1 position of sn-glycerol 3-phosphate to form 1-acyl-sn-glycerol 3-phosphate (lysophosphatidic acid or LPA). Third, the enzyme 1-acyl-sn-glycerol-3-phosphate acyltransferase converts LPA into phosphatidic acid (PA or 1,2-diacyl-sn-glycerol 3-phosphate) by esterifying an acyl-group to the sn-2 position of the glycerol backbone. PA is then transferred to the inner mitochondrial membrane to continue cardiolipin synthesis. Fourth, magnesium-dependent phosphatidate cytidylyltransferase catalyzes the conversion of PA into CDP-diacylglycerol. Fifth, CDP-diacylglycerol--glycerol-3-phosphate 3-phosphatidyltransferase synthesizes phosphatidylglycerophosphate (PGP). Sixth, phosphatidylglycerophosphatase and protein-tyrosine phosphatase dephosphorylates PGP to form phosphatidylglycerol (PG). Last, cardiolipin synthase catalyzes the synthesis of cardiolipin by transferring a phosphatidyl group from a second CDP-diacylglycerol to PG. It requires a divalent metal cation cofactor.

Reactions among these elements
1. Dihydroxyacetone phosphate + NADH => Glycerol 3-phosphate + NAD; enzyme: Glycerol-3-phosphate dehydrogenase [NAD(+)], cytoplasmic (GPD1)
2. Octanoyl-CoA + Glycerol 3-phosphate => Coenzyme A + LysoPA(8:0/0:0); enzyme: Glycerol-3-phosphate acyltransferase (GPAM)
3. LysoPA(8:0/0:0) + Tridecanoyl-CoA => Coenzyme A + PA(8:0/13:0); enzyme: 1-Acyl-sn-glycerol-3-phosphate acyltransferase epsilon

Proteins
Glycerol-3-phosphate dehydrogenase [NAD(+)], cytoplasmic (GPD1, P21695); 1-Acyl-sn-glycerol-3-phosphate acyltransferase epsilon (AGPAT5, Q9NUQ2); Phosphatidate cytidylyltransferase 2 (CDS2, O95674); CDP-diacylglycerol--glycerol-3-phosphate 3-phosphatidyltransferase, mitochondrial (PGS1, Q32NB8); Phosphatidylglycerophosphatase and protein-tyrosine phosphatase 1 (PTPMT1, Q8WUK0); Cardiolipin synthase (CRLS1, Q9UJA2); Glycerol-3-phosphate acyltransferase

Genes in the diagram
GPAM

Metabolites
CDP-DG(a-17:0/i-18:0); Coenzyme A; Cytidine monophosphate; Cytidine triphosphate; Dihydroxyacetone phosphate; Glycerol 3-phosphate; Hydrogen Ion; LysoPA(8:0/0:0); NAD; NADH; Octanoyl-CoA; PA(8:0/13:0); PG(16:0/16:0); Phosphate; Pyrophosphate; Tridecanoyl-CoA; Water

References
PMID 16678169, PMID 21173190, PMID 22409430, PMID 16460752, PMID 24549054, PMID 7772607, PMID 14702039, PMID 17974005